One carbon pool by folate - Taylorella equigenitalis MCE9
KEGG pathway teq00670
Organism: Taylorella equigenitalis MCE9 (Prokaryotes > Bacteria > Betaproteobacteria > Taylorella)
The steps and any description are KEGG's general ones. This genome's genes are matched to them by orthology.
Only part of this genome's gene assignments is listed here.
Class: Metabolism > Metabolism of cofactors and vitamins

C1-unit interconversion, prokaryotes (module M00140, partly present):
Step 1: Tetrahydrofolate <=> 5,10-Methylenetetrahydrofolate. 5,10-Methylenetetrahydrofolate + Glycine + H2O <=> Tetrahydrofolate + L-Serine (R00945, EC 2.1.2.1). Catalysed by glycine hydroxymethyltransferase: TEQUI_0391.
Step 2: 5,10-Methylenetetrahydrofolate <=> 5,10-Methenyltetrahydrofolate. 5,10-Methylenetetrahydrofolate + NADP+ <=> 5,10-Methenyltetrahydrofolate + NADPH (R01220, EC 1.5.1.5). Catalysed by methylenetetrahydrofolate dehydrogenase (NADP+) / methenyltetrahydrofolate cyclohydrolase: TEQUI_1384.
Step 3: 5,10-Methenyltetrahydrofolate <=> 10-Formyltetrahydrofolate. 5,10-Methenyltetrahydrofolate + H2O <=> 10-Formyltetrahydrofolate + H+ (R01655, EC 3.5.4.9). Catalysed by methylenetetrahydrofolate dehydrogenase (NADP+) / methenyltetrahydrofolate cyclohydrolase: TEQUI_1384.
Step 4: 10-Formyltetrahydrofolate <=> Tetrahydrofolate. Reaction R00943.

Methionine degradation (module M00035, partly present):
Step 1: L-Methionine => S-Adenosyl-L-methionine. Orthophosphate + Diphosphate + S-Adenosyl-L-methionine <=> ATP + L-Methionine + H2O (R00177, EC 2.5.1.6). Catalysed by S-adenosylmethionine synthetase: TEQUI_0446.
Step 2: S-Adenosyl-L-methionine => S-Adenosyl-L-homocysteine. S-Adenosyl-L-methionine + DNA cytosine <=> S-Adenosyl-L-homocysteine + 5-Methylcytosine in DNA (R04858, EC 2.1.1.37). Catalysed by DNA (cytosine-5)-methyltransferase 1: TEQUI_0069, TEQUI_0223, TEQUI_1562, TEQUI_1564.
Step 3: S-Adenosyl-L-homocysteine => L-Homocysteine. S-Adenosyl-L-homocysteine + H2O <=> Adenosine + L-Homocysteine (R00192, EC 3.13.2.1). Catalysed by adenosylhomocysteinase: TEQUI_0445.
Step 4: L-Serine + L-Homocysteine => L-Cystathionine. Reaction R01290.

Further reactions:
* Tetrahydrofolate <=> 5,10-Methylenetetrahydrofolate. [Protein]-S8-aminomethyldihydrolipoyllysine + Tetrahydrofolate <=> Dihydrolipoylprotein + 5,10-Methylenetetrahydrofolate + Ammonia (R04125, EC 2.1.2.10). Catalysed by glycine cleavage system T protein (aminomethyltransferase): TEQUI_0937.
* 5,10-Methylenetetrahydrofolate <=> Dihydrofolate. dUMP + 5,10-Methylenetetrahydrofolate <=> Dihydrofolate + dTMP (R02101, EC 2.1.1.45). Catalysed by thymidylate synthase: TEQUI_0940.
* Dihydrofolate <=> Tetrahydrofolate. Tetrahydrofolate + NAD+ <=> Dihydrofolate + NADH + H+ (R00936, EC 1.5.1.3). Catalysed by dihydrofolate reductase: TEQUI_0941.
* Dihydrofolate <=> Tetrahydrofolate. Tetrahydrofolate + NADP+ <=> Dihydrofolate + NADPH + H+ (R00939, EC 1.5.1.3). Catalysed by dihydrofolate reductase: TEQUI_0941.
* 5,10-Methenyltetrahydrofolate => Folinic acid. Folinic acid <=> 5,10-Methenyltetrahydrofolate + H2O (R02300, EC 2.1.2.10). Catalysed by glycine cleavage system T protein (aminomethyltransferase): TEQUI_0937.
* Folinic acid => 5,10-Methenyltetrahydrofolate. ATP + Folinic acid + H+ <=> ADP + Orthophosphate + 5,10-Methenyltetrahydrofolate (R02301, EC 6.3.3.2). Catalysed by 5-formyltetrahydrofolate cyclo-ligase: TEQUI_0425.
* 5,10-Methenyltetrahydrofolate => Tetrahydrofolate. 5'-Phosphoribosylglycinamide + 5,10-Methenyltetrahydrofolate + H2O <=> 5'-Phosphoribosyl-N-formylglycinamide + Tetrahydrofolate (R04326, EC 2.1.2.2). Catalysed by phosphoribosylglycinamide formyltransferase 1: TEQUI_0050.
* 10-Formyltetrahydrofolate => Tetrahydrofolate. 10-Formyltetrahydrofolate + H2O <=> Formate + Tetrahydrofolate (R00944, EC 3.5.1.10). Catalysed by formyltetrahydrofolate deformylase: TEQUI_0918.
* 10-Formyltetrahydrofolate <=> Tetrahydrofolate. 10-Formyltetrahydrofolate + 5'-Phosphoribosylglycinamide <=> Tetrahydrofolate + 5'-Phosphoribosyl-N-formylglycinamide (R04325, EC 2.1.2.2). Catalysed by phosphoribosylglycinamide formyltransferase 1: TEQUI_0050.
* 10-Formyltetrahydrofolate <=> Tetrahydrofolate. 10-Formyltetrahydrofolate + 1-(5'-Phosphoribosyl)-5-amino-4-imidazolecarboxamide <=> Tetrahydrofolate + 1-(5'-Phosphoribosyl)-5-formamido-4-imidazolecarboxamide (R04560, EC 2.1.2.3). Catalysed by phosphoribosylaminoimidazolecarboxamide formyltransferase / IMP cyclohydrolase: TEQUI_0277.
* Folate => Tetrahydrofolate. Tetrahydrofolate + 2 NAD+ <=> Folate + 2 NADH + 2 H+ (R00937, EC 1.5.1.3). Catalysed by dihydrofolate reductase: TEQUI_0941.
* Folate => Tetrahydrofolate. Tetrahydrofolate + 2 NADP+ <=> Folate + 2 NADPH + 2 H+ (R00940, EC 1.5.1.3). Catalysed by dihydrofolate reductase: TEQUI_0941.
* Folate <=> Dihydrofolate. Dihydrofolate + NAD+ <=> Folate + NADH + H+ (R02235, EC 1.5.1.3). Catalysed by dihydrofolate reductase: TEQUI_0941.
* Folate <=> Dihydrofolate. Dihydrofolate + NADP+ <=> Folate + NADPH + H+ (R02236, EC 1.5.1.3). Catalysed by dihydrofolate reductase: TEQUI_0941.

Other genes on the map:
* TEQUI_0939: Glycine dehydrogenase [decarboxylating] (glycine cleavage system P protein) [K00281; EC 1.4.4.2]
* TEQUI_1311: Dihydrolipoamide dehydrogenase of 2-oxoglutarate dehydrogenase [K00382; EC 1.8.1.4]
* TEQUI_1389: Dihydrolipoamide dehydrogenase of pyruvate dehydrogenase complex [K00382; EC 1.8.1.4]
* TEQUI_0938: glycine cleavage system H protein [K02437]

Modules complete in this genome:
* Tetrahydrofolate biosynthesis, GTP => THF (M00126)
* Glycine cleavage system (M00621)
